Cardiolipin Biosynthesis CL(16:0/18:1(9Z)/20:5(5Z,8Z,11Z,14Z,17Z)/16:0) (SMP0637168)

Organism: Rattus norvegicus
Category: Metabolite Pathway / Metabolic
Propagated by homology from SMP0206294

Description:
Cardiolipin (CL) is an important component of the inner mitochondrial membrane where it constitutes about 20% of the total lipid composition. It is essential for the optimal function of numerous enzymes that are involved in mitochondrial energy metabolism (Wikipedia). Cardiolipin biosynthesis occurs mainly in the mitochondria, but there also exists an alternative synthesis route for CDP-diacylglycerol that takes place in the endoplasmic reticulum. This second route may supplement this pathway. All membrane-localized enzymes are coloured dark green in the image. First, dihydroxyacetone phosphate (or glycerone phosphate) from glycolysis is used by the cytosolic enzyme glycerol-3-phosphate dehydrogenase [NAD(+)] to synthesize sn-glycerol 3-phosphate. Second, the mitochondrial outer membrane enzyme glycerol-3-phosphate acyltransferase esterifies an acyl-group to the sn-1 position of sn-glycerol 3-phosphate to form 1-acyl-sn-glycerol 3-phosphate (lysophosphatidic acid or LPA). Third, the enzyme 1-acyl-sn-glycerol-3-phosphate acyltransferase converts LPA into phosphatidic acid (PA or 1,2-diacyl-sn-glycerol 3-phosphate) by esterifying an acyl-group to the sn-2 position of the glycerol backbone. PA is then transferred to the inner mitochondrial membrane to continue cardiolipin synthesis. Fourth, magnesium-dependent phosphatidate cytidylyltransferase catalyzes the conversion of PA into CDP-diacylglycerol. Fifth, CDP-diacylglycerol--glycerol-3-phosphate 3-phosphatidyltransferase synthesizes phosphatidylglycerophosphate (PGP). Sixth, phosphatidylglycerophosphatase and protein-tyrosine phosphatase dephosphorylates PGP to form phosphatidylglycerol (PG). Last, cardiolipin synthase catalyzes the synthesis of cardiolipin by transferring a phosphatidyl group from a second CDP-diacylglycerol to PG. It requires a divalent metal cation cofactor.

References:
PMID 15057822, PMID 22673903, PMID 15489334, PMID 15632090